RNA degradation - Escherichia coli O18:K1:H7 UTI89 (UPEC)
KEGG pathway eci03018
Organism: Escherichia coli O18:K1:H7 UTI89 (UPEC) (Prokaryotes > Bacteria > Enterobacteria > Escherichia)
Derived from the reference map by orthology, which does not show that the pathway is active here.
Class: Genetic Information Processing > Folding, sorting and degradation

Genes
* nudH (UTI89_C3232): (di)nucleoside polyphosphate hydrolase [K08311; EC 3.6.1.-]
* rne (UTI89_C1209): RNase E [K08300; EC 3.1.26.12]
* rhlB (UTI89_C4334): putative ATP-dependent RNA helicase [K03732; EC 5.6.2.7]
* eno (UTI89_C3148): enolase [K01689; EC 4.2.1.11]
* pnp (UTI89_C3594): polyribonucleotide nucleotidyltransferase [K00962; EC 2.7.7.8]
* rhlE (UTI89_C0798): putative ATP-dependent RNA helicase RhlE [K11927; EC 5.6.2.7]
* vacB (UTI89_C4779): putative enzyme [K12573; EC 3.1.13.1]
* deaD (UTI89_C3590): Cold-shock DEAD-box protein [K05592; EC 5.6.2.7]
* recQ (UTI89_C4386): ATP-dependent DNA helicase [K03654; EC 5.6.2.4]
* rho (UTI89_C4338): transcription termination factor rho [K03628]
* pfkA (UTI89_C4499): 6-phosphofructokinase isozyme I [K00850; EC 2.7.1.11]
* dnaK (UTI89_C0016): chaperone Hsp70; DNA biosynthesis; autoregulated heat shock proteins [K04043]
* groEL (UTI89_C4741): GroEL (chaperone Hsp60) [K04077; EC 5.6.1.7]
* hfq (UTI89_C4772): Hfq subunit of RNA-binding homohexamer that affects many cellular processes [K03666]
* ppk (UTI89_C2817): polyphosphate kinase [K00937; EC 2.7.4.1]
* pcnB (UTI89_C0157): poly(A) polymerase [K00970; EC 2.7.7.19]
